Pathway: Amino sugar and nucleotide sugar metabolism - Xylella fastidiosa subsp. fastidiosa GB514
KEGG pathway xff00520
Organism: Xylella fastidiosa subsp. fastidiosa GB514 (Prokaryotes > Bacteria > other Gammaproteobacteria > Xylella)
Derived from the reference map by orthology, which does not show that the pathway is active here.
Class: Metabolism > Glycan biosynthesis and metabolism

UDP-MurNAc biosynthesis, Fru-6P => UDP-MurNAc (module M00995, complete in this genome):
1) D-Fructose 6-phosphate => D-Glucosamine 6-phosphate. L-Glutamine + D-Fructose 6-phosphate <=> L-Glutamate + D-Glucosamine 6-phosphate (R00768, EC 2.6.1.16). Catalysed by glutamine---fructose-6-phosphate transaminase (isomerizing): XFLM_05820, XFLM_09005.
2) D-Glucosamine 6-phosphate <=> alpha-D-Glucosamine 1-phosphate. alpha-D-Glucosamine 1-phosphate <=> D-Glucosamine 6-phosphate (R02060, EC 5.4.2.10). Catalysed by phosphoglucosamine mutase: glmM (XFLM_09020).
3) alpha-D-Glucosamine 1-phosphate => N-Acetyl-alpha-D-glucosamine 1-phosphate. Acetyl-CoA + alpha-D-Glucosamine 1-phosphate <=> CoA + N-Acetyl-alpha-D-glucosamine 1-phosphate (R05332, EC 2.3.1.157). Catalysed by bifunctional UDP-N-acetylglucosamine pyrophosphorylase / glucosamine-1-phosphate N-acetyltransferase: XFLM_07535.
4) N-Acetyl-alpha-D-glucosamine 1-phosphate => UDP-N-acetyl-alpha-D-glucosamine. UTP + N-Acetyl-alpha-D-glucosamine 1-phosphate <=> Diphosphate + UDP-N-acetyl-alpha-D-glucosamine (R00416, EC 2.7.7.23). Catalysed by bifunctional UDP-N-acetylglucosamine pyrophosphorylase / glucosamine-1-phosphate N-acetyltransferase: XFLM_07535.
5) UDP-N-acetyl-alpha-D-glucosamine => UDP-N-acetyl-3-(1-carboxyvinyl)-D-glucosamine. Phosphoenolpyruvate + UDP-N-acetyl-alpha-D-glucosamine <=> UDP-N-acetyl-3-(1-carboxyvinyl)-D-glucosamine + Orthophosphate (R00660, EC 2.5.1.7). Catalysed by UDP-N-acetylglucosamine 1-carboxyvinyltransferase: XFLM_08780.
6) UDP-N-acetyl-3-(1-carboxyvinyl)-D-glucosamine => UDP-N-acetylmuramate. UDP-N-acetylmuramate + NAD+ <=> UDP-N-acetyl-3-(1-carboxyvinyl)-D-glucosamine + NADH + H+ (R03191, EC 1.3.1.98). Catalysed by UDP-N-acetylmuramate dehydrogenase: murB (XFLM_04265). Alternatively: UDP-N-acetylmuramate + NADP+ <=> UDP-N-acetyl-3-(1-carboxyvinyl)-D-glucosamine + NADPH + H+ (R03192, EC 1.3.1.98). Catalysed by UDP-N-acetylmuramate dehydrogenase: murB.

UDP-MurNAc biosynthesis, anhMurNAc => UDP-MurNAc (module M00996, complete in this genome):
1) 1,6-Anhydro-N-acetyl-beta-muramate => N-Acetylmuramic acid 6-phosphate. ATP + 1,6-Anhydro-N-acetyl-beta-muramate + H2O <=> ADP + N-Acetylmuramic acid 6-phosphate (R12755, EC 2.7.1.170). Catalysed by anhydro-N-acetylmuramic acid kinase: anmK (XFLM_05945).
2) N-Acetylmuramic acid 6-phosphate => N-Acetylmuramate. N-Acetylmuramic acid 6-phosphate + H2O <=> N-Acetylmuramate + Orthophosphate (R11785, EC 3.1.3.105). Catalysed by N-acetyl-D-muramate 6-phosphate phosphatase: XFLM_01640.
3) N-Acetylmuramate => N-Acetylmuramic acid alpha-1-phosphate. N-Acetylmuramate + ATP <=> N-Acetylmuramic acid alpha-1-phosphate + ADP (R11024, EC 2.7.1.221). Catalysed by N-acetylmuramate 1-kinase: XFLM_02015.
4) N-Acetylmuramic acid alpha-1-phosphate => UDP-N-acetylmuramate. N-Acetylmuramic acid alpha-1-phosphate + UTP <=> UDP-N-acetylmuramate + Diphosphate (R11025, EC 2.7.7.99). Catalysed by N-acetyl-alpha-D-muramate 1-phosphate uridylyltransferase: XFLM_02020.

UDP-Glc biosynthesis, Glc => UDP-Glc (module M00549, complete in this genome):
1) alpha-D-Glucose => alpha-D-Glucose 6-phosphate. ATP + alpha-D-Glucose <=> ADP + alpha-D-Glucose 6-phosphate (R01786, EC 2.7.1.2). Catalysed by glucokinase: glk (XFLM_07100), XFLM_08985.
2) alpha-D-Glucose 6-phosphate <=> D-Glucose 1-phosphate. D-Glucose 1-phosphate <=> alpha-D-Glucose 6-phosphate (R00959, EC 5.4.2.2). Catalysed by phosphomannomutase / phosphoglucomutase: XFLM_05885, XFLM_06365.
3) D-Glucose 1-phosphate <=> UDP-glucose. UTP + D-Glucose 1-phosphate <=> Diphosphate + UDP-glucose (R00289, EC 2.7.7.9). Catalysed by UTP--glucose-1-phosphate uridylyltransferase: XFLM_01440.

GDP-Man biosynthesis, Fru-6P => GDP-Man (module M01000, complete in this genome):
1) D-Fructose 6-phosphate <=> D-Mannose 6-phosphate. D-Mannose 6-phosphate <=> D-Fructose 6-phosphate (R00772, EC 5.3.1.8). Catalysed by mannose-1-phosphate guanylyltransferase / mannose-6-phosphate isomerase: XFLM_06360.
2) D-Mannose 6-phosphate <=> D-Mannose 1-phosphate (R01818, EC 5.4.2.8). Catalysed by phosphomannomutase / phosphoglucomutase: XFLM_05885, XFLM_06365.
3) D-Mannose 1-phosphate <=> GDP-mannose. GTP + D-Mannose 1-phosphate <=> Diphosphate + GDP-mannose (R00885, EC 2.7.7.13). Catalysed by mannose-1-phosphate guanylyltransferase / mannose-6-phosphate isomerase: XFLM_06360.

UDP-GlcA/GalA biosynthesis, UDP-Glc => UDP-GlcA => UDP-GalA (module M00999, complete in this genome):
1) UDP-glucose => UDP-glucuronate. UDP-glucose + H2O + 2 NAD+ <=> UDP-glucuronate + 2 NADH + 2 H+ (R00286, EC 1.1.1.22). Catalysed by UDPglucose 6-dehydrogenase: XFLM_11645.
2) UDP-glucuronate <=> UDP-D-galacturonate (R01385, EC 5.1.3.6). Catalysed by UDP-glucuronate 4-epimerase: XFLM_00665.

Further reactions:
- UDP-glucuronate => UDP-D-xylose. UDP-glucuronate <=> UDP-D-xylose + CO2 (R01384, EC 4.1.1.35). Catalysed by UDP-glucuronate decarboxylase: XFLM_01930.
- N-Acetyl-D-glucosamine 6-phosphate => D-Glucosamine 6-phosphate. N-Acetyl-D-glucosamine 6-phosphate + H2O <=> D-Glucosamine 6-phosphate + Acetate (R02059, EC 3.5.1.25). Catalysed by N-acetylglucosamine-6-phosphate deacetylase: XFLM_09010.
- N-Acetyl-D-glucosamine => N-Acetyl-alpha-D-glucosamine 1-phosphate. N-Acetyl-D-glucosamine + ATP <=> N-Acetyl-alpha-D-glucosamine 1-phosphate + ADP (R08968, EC 2.7.1.162, 2.7.1.-). Catalysed by N-acetylmuramate 1-kinase: XFLM_02015.
- Chitobiose => N-Acetyl-D-glucosamine. Chitobiose + H2O <=> 2 N-Acetyl-D-glucosamine (R00022, EC 3.2.1.52). Catalysed by hexosaminidase: XFLM_03575.
- alpha-D-Glucose 6-phosphate <=> beta-D-Fructose 6-phosphate (R02740, EC 5.3.1.9). Catalysed by glucose-6-phosphate isomerase: pgi (XFLM_06235).
- alpha-D-Glucose 6-phosphate <=> D-Fructose 6-phosphate (R13199, EC 5.3.1.9). Catalysed by glucose-6-phosphate isomerase: pgi.
- D-Glucose 1-phosphate => dTDP-glucose. dTTP + D-Glucose 1-phosphate <=> Diphosphate + dTDP-glucose (R02328, EC 2.7.7.24). Catalysed by glucose-1-phosphate thymidylyltransferase: XFLM_06345.
- D-Mannose => D-Mannose 6-phosphate. Protein N(pi)-phospho-L-histidine + D-Mannose <=> Protein histidine + D-Mannose 6-phosphate (R02630, EC 2.7.1.191). Catalysed by mannose PTS system EIIA component: XFLM_08725.
- D-Fructose => D-Fructose 6-phosphate. ATP + D-Fructose <=> ADP + D-Fructose 6-phosphate (R00760, EC 2.7.1.4). Catalysed by fructokinase: XFLM_11625.

Modules complete in this genome:
- UDP-Glc biosynthesis, Glc => UDP-Glc (M00549)
- UDP-GlcNAc biosynthesis, prokaryotes, Fru-6P => UDP-GlcNAc (M00909)
- UDP-MurNAc biosynthesis, Fru-6P => UDP-MurNAc (M00995)
- UDP-GlcA/GalA biosynthesis, UDP-Glc => UDP-GlcA => UDP-GalA (M00999)
- UDP-MurNAc biosynthesis, anhMurNAc => UDP-MurNAc (M00996)
- GDP-Man biosynthesis, Fru-6P => GDP-Man (M01000)
